L_lactis_3A (DriesClose/Validation-PaRMMoSaHN): phenylpropanoid biosynthesis
Organism: an organism or community that the file does not name
15 reactions and 4 genes.

1. 4-Hydroxycinnamyl aldehyde:NADP+ oxidoreductase (CoA-hydroxycinnamoylating) (rxn01181_c0), EC 1.2.1.44
   H+ + NADPH + 4-Coumaroyl-CoA <-> NADP + CoA + p-Coumaraldehyde  (cytosol)
   Genes: EABAIN_07845

2. 4-Coumaryl alcohol:NADP+ oxidoreductase (rxn02814_c0), EC 1.1.1.195
   H+ + NADPH + p-Coumaraldehyde <-> NADP + p-Coumaryl alcohol  (cytosol)
   Genes: EABAIN_11850

3. Caffeic aldehyde:NADP+ oxidoreductase (CoA-caffeoylating) (rxn01425_c0), EC 1.2.1.44
   NADP + CoA + Caffeyl aldehyde <-> H+ + NADPH + Caffeoyl-CoA  (cytosol)
   Genes: EABAIN_07845

4. S-Adenosyl-L-methionine:caffeoyl-CoA 3-O-methyltransferase (rxn01426_c0), EC 2.1.1.104
   S-Adenosyl-L-methionine + Caffeoyl-CoA <-> H+ + S-Adenosyl-homocysteine + Feruloyl-CoA  (cytosol)
   Genes: EABAIN_09330

5. S-adenosyl-L-methionine:caffeoyl-CoA 3-O-methyltransferase (rxn04432_c0), EC 2.1.1.104
   S-Adenosyl-L-methionine + 5-Hydroxyferuloyl-CoA <-> 2 H+ + S-Adenosyl-homocysteine + Sinapoyl-CoA  (cytosol)
   Genes: EABAIN_09330

6. sinapoyl aldehyde:NADP+ oxidoreductase (CoA-sinapoylating) (rxn01589_c0), EC 1.2.1.44
   H+ + NADPH + Sinapoyl-CoA <-> NADP + CoA + Sinapaldehyde  (cytosol)
   Genes: EABAIN_07845

7. Sinapyl alcohol:NADP+ oxidoreductase (rxn02758_c0), EC 1.1.1.195
   H+ + NADPH + Sinapaldehyde <-> NADP + Sinapyl alcohol  (cytosol)
   Genes: EABAIN_11850

8. Coniferyl aldehyde:NADP+ oxidoreductase (CoA-feruloylating) (rxn01570_c0), EC 1.2.1.44
   NADP + CoA + Ferulaldehyde <-> H+ + NADPH + Feruloyl-CoA  (cytosol)
   Genes: EABAIN_07845

9. Ferulate:CoA ligase (AMP-forming) (rxn01571_c0), EC 6.2.1.34
   ATP + CoA + Ferulate -> PPi + H+ + AMP + Feruloyl-CoA  (cytosol)
   Genes: EABAIN_03965

10. cinnamaldehyde:NADP+ oxidoreductase (CoA-cinnamoylating) (rxn01815_c0), EC 1.2.1.44
   NADP + CoA + Cinnamaldehyde <-> H+ + NADPH + Cinnamoyl-CoA  (cytosol)
   Genes: EABAIN_07845

11. coniferyl alcohol:NADP+ oxidoreductase (rxn01887_c0), EC 1.1.1.195
   NADP + Coniferol <-> H+ + NADPH + Ferulaldehyde  (cytosol)
   Genes: EABAIN_11850

12. cinnamyl-alcohol:NADP+ oxidoreductase (rxn02189_c0), EC 1.1.1.195
   H+ + NADPH + Cinnamaldehyde <-> NADP + Styrylcarbinol  (cytosol)
   Genes: EABAIN_11850

13. cinnamaldehyde:NADP+ oxidoreductase (CoA-cinnamoylating) (rxn04423_c0), EC 1.2.1.44
   NADPH + 5-Hydroxyferuloyl-CoA <-> NADP + CoA + 5-Hydroxyconiferaldehyde  (cytosol)
   Genes: EABAIN_07845

14. cinnamyl-alcohol:NADP+ oxidoreductase (rxn04424_c0), EC 1.1.1.195
   H+ + NADPH + 5-Hydroxyconiferaldehyde <-> NADP + 5-Hydroxyconiferyl alcohol  (cytosol)
   Genes: EABAIN_11850

15. cinnamyl-alcohol:NADP+ oxidoreductase (rxn04425_c0), EC 1.1.1.195
   H+ + NADPH + Caffeyl aldehyde <-> NADP + Caffeyl alcohol  (cytosol)
   Genes: EABAIN_11850

Genes: EABAIN_07845, EABAIN_09330, EABAIN_03965, EABAIN_11850